# Cardiolipin Biosynthesis CL(i-15:0/i-18:0/18:2(9Z,11Z)/a-21:0) (PW551543)

Organism: Mus musculus
Category: Metabolic
Propagated by homology from PW484152

## Summary
Cardiolipin (CL) is an important component of the inner mitochondrial membrane where it constitutes about 20% of the total lipid composition. It is essential for the optimal function of numerous enzymes that are involved in mitochondrial energy metabolism (Wikipedia). Cardiolipin biosynthesis occurs mainly in the mitochondria, but there also exists an alternative synthesis route for CDP-diacylglycerol that takes place in the endoplasmic reticulum. This second route may supplement this pathway. All membrane-localized enzymes are coloured dark green in the image. First, dihydroxyacetone phosphate (or glycerone phosphate) from glycolysis is used by the cytosolic enzyme glycerol-3-phosphate dehydrogenase [NAD(+)] to synthesize sn-glycerol 3-phosphate. Second, the mitochondrial outer membrane enzyme glycerol-3-phosphate acyltransferase esterifies an acyl-group to the sn-1 position of sn-glycerol 3-phosphate to form 1-acyl-sn-glycerol 3-phosphate (lysophosphatidic acid or LPA). Third, the enzyme 1-acyl-sn-glycerol-3-phosphate acyltransferase converts LPA into phosphatidic acid (PA or 1,2-diacyl-sn-glycerol 3-phosphate) by esterifying an acyl-group to the sn-2 position of the glycerol backbone. PA is then transferred to the inner mitochondrial membrane to continue cardiolipin synthesis. Fourth, magnesium-dependent phosphatidate cytidylyltransferase catalyzes the conversion of PA into CDP-diacylglycerol. Fifth, CDP-diacylglycerol--glycerol-3-phosphate 3-phosphatidyltransferase synthesizes phosphatidylglycerophosphate (PGP). Sixth, phosphatidylglycerophosphatase and protein-tyrosine phosphatase dephosphorylates PGP to form phosphatidylglycerol (PG). Last, cardiolipin synthase catalyzes the synthesis of cardiolipin by transferring a phosphatidyl group from a second CDP-diacylglycerol to PG. It requires a divalent metal cation cofactor.

## Reactions among these elements
1. Dihydroxyacetone phosphate + NADH => Glycerol 3-phosphate + NAD; enzyme: Glycerol-3-phosphate dehydrogenase [NAD(+)], cytoplasmic (Gpd1)
2. Isopentadecanoyl-CoA + Glycerol 3-phosphate => Coenzyme A + LysoPA(i-15:0/0:0); enzyme: Glycerol-3-phosphate acyltransferase

## Proteins
Glycerol-3-phosphate dehydrogenase [NAD(+)], cytoplasmic (Gpd1, P13707); Glycerol-3-phosphate dehydrogenase [NAD(+)], cytoplasmic (Gpd1, Q5DTS5); 1-Acyl-sn-glycerol-3-phosphate acyltransferase epsilon (Agpat5, Q9D1E8); 1-acyl-sn-glycerol-3-phosphate acyltransferase epsilon (Agpat5, Q8CGN6); Phosphatidate cytidylyltransferase 2 (Cds2, Q99L43); Phosphatidate cytidylyltransferase 2 (Cds2, Q6NSU1); CDP-diacylglycerol--glycerol-3-phosphate 3-phosphatidyltransferase, mitochondrial (Pgs1, Q8BHF7); CDP-diacylglycerol--glycerol-3-phosphate 3-phosphatidyltransferase, mitochondrial (Pgs1, Q8R4R7); Phosphatidylglycerophosphatase and protein-tyrosine phosphatase 1 (Ptpmt1, Q66GT5); Phosphatidylglycerophosphatase and protein-tyrosine phosphatase 1 (Ptpmt1, Q9D622); Glycerol-3-phosphate acyltransferase; Cardiolipin synthase

## Genes in the diagram
Gpam, Crls1

## Metabolites
CDP-DG(18:2(9Z,11Z)/a-21:0); CDP-DG(i-15:0/i-18:0); Coenzyme A; Cytidine monophosphate; Cytidine triphosphate; Dihydroxyacetone phosphate; Glycerol 3-phosphate; Hydrogen Ion; Isooctadecanoyl-CoA; Isopentadecanoyl-CoA; LysoPA(i-15:0/0:0); NAD; NADH; PG(16:0/16:0); Phosphate; Pyrophosphate; Water